# Protein export - Stutzerimonas stutzeri RCH2
KEGG pathway psh03060
Organism: Stutzerimonas stutzeri RCH2 (Prokaryotes > Bacteria > other Gammaproteobacteria > Stutzerimonas)
The steps and any description are KEGG's general ones. This genome's genes are matched to them by orthology.
Class: Genetic Information Processing > Folding, sorting and degradation

The protein export is the active transport of proteins from the cytoplasm to the exterior of the cell, or to the periplasmic compartment in Gram-negative bacteria. The sec dependent pathway is the general protein export system that transports newly synthesized proteins into or across the cell membrane. The translocation channel is formed from a conserved trimeric membrane protein complex, called the Sec61/SecY complex. The twin-arginine translocation (Tat) pathway is another protein transport system that transports folded proteins in bacteria, archaea, and chloroplasts. Many Tat systems comprise three functionally different membrane proteins, TatA, TatB, and TatC, but TatA and TatE seem to have overlapping functions, with TatA having by far the more important role.

Genes:
* Psest_3586: protein translocase subunit secY/sec61 alpha [K03076]
* Psest_3620: preprotein translocase, SecE subunit [K03073]
* Psest_1244: protein-export membrane protein, SecD/SecF family [K03072]
* Psest_1245: protein translocase subunit secF [K03074]
* Psest_1243: protein translocase subunit yajC [K03210]
* Psest_4374: preprotein translocase subunit YidC [K03217]
* Psest_1129: protein translocase subunit secA [K03070; EC 7.4.2.8]
* Psest_0165: protein translocase subunit secB [K03071]
* Psest_3134: signal recognition particle subunit FFH/SRP54 (srp54) [K03106; EC 3.6.5.4]
* Psest_1797: Bacterial signal recognition particle RNA [K01983]
* Psest_0258: signal recognition particle-docking protein FtsY [K03110]
* Psest_3896: arsenite-activated ATPase ArsA [K01551; EC 7.3.2.7, 7.3.-.-]
* Psest_0798: twin arginine-targeting protein translocase, TatA/E family [K03116]
* Psest_3945: twin arginine-targeting protein translocase, TatA/E family [K03116]
* Psest_3946: twin arginine-targeting protein translocase TatB [K03117]
* Psest_3947: twin arginine targeting protein translocase subunit TatC [K03118]
* Psest_3094: signal peptidase I [K03100; EC 3.4.21.89]
* Psest_3378: signal peptidase II [K03101; EC 3.4.23.36]
